One subsystem of Aliivibrio_sp_A17_bc61_testmultiplegenomes (TheMEMOLab/SalmonMicrobialGenomeAtlas_SMGA), a genome-scale metabolic model of an organism or community that the file does not name: 9 reactions and 8 genes.

1. 4-amino-2-methyl-5-phosphomethylpyrimidine synthetase
   5-amino-1-(5-phospho-D-ribosyl)imidazole + H2O + NAD+ → 4-Amino-2-methyl-5-phosphomethylpyrimidine + 2 Formate + 3 H+ + NADH  (cytosol)
   Genes: Aliivibrio_sp._A17_bc61__testmultiplegenomes.RAST.CDS.2352

2. phosphomethylpyrimidine kinase, EC 2.7.4.7
   4-Amino-2-methyl-5-phosphomethylpyrimidine + ATP → 2-Methyl-4-amino-5-hydroxymethylpyrimidine diphosphate + ADP  (cytosol)
   Genes: Aliivibrio_sp._A17_bc61__testmultiplegenomes.RAST.CDS.3216

3. thiamine-phosphate diphosphorylase, EC 2.5.1.3
   2-Methyl-4-amino-5-hydroxymethylpyrimidine diphosphate + 4-Methyl-5-(2-phosphoethyl)-thiazole + H+ → Diphosphate + Thiamin monophosphate  (cytosol)
   Genes: Aliivibrio_sp._A17_bc61__testmultiplegenomes.RAST.CDS.3223 or Aliivibrio_sp._A17_bc61__testmultiplegenomes.RAST.CDS.2353

4. thiamine-phosphate kinase, EC 2.7.4.16
   ATP + Thiamin monophosphate → ADP + Thiamine diphosphate  (cytosol)
   Genes: Aliivibrio_sp._A17_bc61__testmultiplegenomes.RAST.CDS.350

5. 4-amino-2-methyl-5-phosphomethylpyrimidine synthetase
   5-amino-1-(5-phospho-D-ribosyl)imidazole + S-Adenosyl-L-methionine → 4-Amino-2-methyl-5-phosphomethylpyrimidine + carbon monoxide + 5-Deoxyadenosine + Formate + 2 H+ + L-methionine  (cytosol)
   Genes: Aliivibrio_sp._A17_bc61__testmultiplegenomes.RAST.CDS.2352

6. thiamine kinase, EC 2.7.1.89
   ATP + Thiamin → ADP + H+ + Thiamin monophosphate  (cytosol)
   Genes: Aliivibrio_sp._A17_bc61__testmultiplegenomes.RAST.CDS.832

7. thiaminase, EC 3.5.99.2
   H2O + Thiamin → 4-Amino-5-hydroxymethyl-2-methylpyrimidine + 4-Methyl-5-(2-hydroxyethyl)-thiazole + H+  (cytosol)
   Genes: Aliivibrio_sp._A17_bc61__testmultiplegenomes.RAST.CDS.3221

8. hydroxymethylpyrimidine kinase (ATP), EC 2.7.1.49
   4-Amino-5-hydroxymethyl-2-methylpyrimidine + ATP → 4-Amino-2-methyl-5-phosphomethylpyrimidine + ADP + H+  (cytosol)
   Genes: Aliivibrio_sp._A17_bc61__testmultiplegenomes.RAST.CDS.3216

9. hydroxyethylthiazole kinase, EC 2.7.1.50
   4-Methyl-5-(2-hydroxyethyl)-thiazole + ATP → 4-Methyl-5-(2-phosphoethyl)-thiazole + ADP + H+  (cytosol)
   Genes: Aliivibrio_sp._A17_bc61__testmultiplegenomes.RAST.CDS.3222

Genes: Aliivibrio_sp._A17_bc61__testmultiplegenomes.RAST.CDS.2352, Aliivibrio_sp._A17_bc61__testmultiplegenomes.RAST.CDS.3222, Aliivibrio_sp._A17_bc61__testmultiplegenomes.RAST.CDS.3216, Aliivibrio_sp._A17_bc61__testmultiplegenomes.RAST.CDS.832, Aliivibrio_sp._A17_bc61__testmultiplegenomes.RAST.CDS.3221, Aliivibrio_sp._A17_bc61__testmultiplegenomes.RAST.CDS.350, Aliivibrio_sp._A17_bc61__testmultiplegenomes.RAST.CDS.3223, Aliivibrio_sp._A17_bc61__testmultiplegenomes.RAST.CDS.2353

Subsystem: Thiamine metabolism